Phenylalanine metabolism in Staphylococcus aureus subsp aureus 21331
Subsystem of AGORA2 Staphylococcus aureus subsp aureus 21331, a genome-scale metabolic model of Staphylococcus aureus subsp aureus 21331, version 2.01. It holds 11 reactions and 12 genes.

- D-Erythrose 4-phosphate + H2O + Phosphoenolpyruvate -> 2-Dehydro-3-deoxy-D-arabino-heptonate 7-phosphate + phosphate in the cytosol. 3-deoxy-D-arabino-heptulosonate 7-phosphate synthetase (EC 4.1.2.15), encoded by SA21331_RS07490 and unknown genes.
- 2-Dehydro-3-deoxy-D-arabino-heptonate 7-phosphate -> 3-Dehydroquinate + phosphate in the cytosol. 3-dehydroquinate synthase (EC 4.2.3.4), encoded by SA21331_RS08300.
- 3-Dehydroquinate -> 3-Dehydroshikimate + H2O in the cytosol. 3-dehydroquinate dehydratase, irreversible (EC 4.2.1.10), encoded by SA21331_RS13205.
- 3-Dehydroshikimate + H+ + NADPH <-> NADP+ + Shikimate in the cytosol. shikimate dehydrogenase (EC 1.1.1.25), encoded by SA21331_RS06845.
- ATP + Shikimate -> ADP + H+ + Shikimate 5-phosphate in the cytosol. shikimate kinase (EC 2.7.1.71), encoded by 904766.3.529_1.peg.
- Phosphoenolpyruvate + Shikimate 5-phosphate <-> 5-O-(1-Carboxyvinyl)-3-phosphoshikimate + phosphate in the cytosol. 3-phosphoshikimate 1-carboxyvinyltransferase (EC 2.5.1.19), encoded by 904766.3.869.peg.
- 5-O-(1-Carboxyvinyl)-3-phosphoshikimate -> chorismate + phosphate in the cytosol. chorismate synthase (EC 4.2.3.5), encoded by 904766.3.878_9.peg.
- chorismate -> Prephenate in the cytosol. chorismate mutase (EC 5.4.99.5), encoded by 904766.3.716_10.peg.
- L-Arogenate + Oxaloacetate <-> L-aspartate + Prephenate in the cytosol. L-arogenate:2-oxoglutarate aminotransferase (EC 2.6.1.57), encoded by 904766.3.107_17.peg or 904766.3.2005_21.peg or 904766.3.958_20.peg.
- H+ + Prephenate -> CO2 + H2O + keto-phenylpyruvate in the cytosol. prephenate dehydratase (EC 4.2.1.51), encoded by 904766.3.1985_13.peg.
- 2-Oxoglutarate + L-phenylalanine <-> L-glutamate + keto-phenylpyruvate in the cytosol. Phenylalanine Transaminase (EC 2.6.1.1, 2.6.1.42, 2.6.1.5, 2.6.1.57, 2.6.1.58, 2.6.1.9), encoded by 904766.3.107_17.peg or 904766.3.2005_21.peg or 904766.3.958_20.peg.